Folate Metabolism in an organism or community that the file does not name
Subsystem of M13_S155.asm1 (Gibbons-Lab/2023_cdiff_venturelli), a genome-scale metabolic model of an organism or community that the file does not name. It holds 9 reactions and 8 genes.
The model file names no subsystems; reactions are grouped by the subsystem or pathway that their identifiers have in BiGG, VMH, KEGG or MetaCyc, so a group may be only a fragment of its pathway.

- 5-Formiminotetrahydrofolate + 2 H+ => 5,10-Methenyltetrahydrofolate + Ammonium in the cytosol. Formimidoyltransferase cyclodeaminase reversible (EC 4.3.1.4), encoded by M13_S155_k141_50_154. Rhea 22736, 22737; KEGG R02302; MetaNetX MNXR99667.
- H2O + 5,10-Methenyltetrahydrofolate <=> 10-Formyltetrahydrofolate + H+ in the cytosol. Methenyltetrahydrofolate cyclohydrolase (EC 1.5.1.15, 3.5.4.9), encoded by M13_S155_k141_50_154. Rhea 23700, 23701; KEGG R01655; MetaNetX MNXR101748.
- 5,10-Methylenetetrahydrofolate + Nicotinamide adenine dinucleotide phosphate <=> 5,10-Methenyltetrahydrofolate + Nicotinamide adenine dinucleotide phosphate - reduced in the cytosol. Methylenetetrahydrofolate dehydrogenase (NADP) (EC 1.5.1.5), encoded by M13_S155_k141_50_153. Rhea 22812, 22813; KEGG R01220; MetaNetX MNXR101749.
- H2O + 5,10-Methenyltetrahydrofolate => 5-Formyltetrahydrofolate + H+ in the cytosol. Tetrahydrofolate aminomethyltransferase (EC 2.1.2.10), encoded by M13_S155_k141_43_223 or M13_S155_k141_85_8. Rhea 34767, 34768; KEGG R02300; MetaNetX MNXR99614.
- 5-Formyltetrahydrofolate + ATP => ADP + 5,10-Methenyltetrahydrofolate + Phosphate in the cytosol. 5 formethyltetrahydrofolate cyclo ligase (EC 6.3.3.2), encoded by M13_S155_k141_71_41. Rhea 10488, 10489; KEGG R02301; MetaNetX MNXR99668.
- ATP + Formate + 5,6,7,8-Tetrahydrofolate => 10-Formyltetrahydrofolate + ADP + Phosphate in the cytosol. Formate-tetrahydrofolate ligase (EC 6.3.4.3), encoded by M13_S155_k141_50_155. Rhea 20221, 20222; KEGG R00943; MetaNetX MNXR99672.
- Glycolaldehyde + H2O + Nicotinamide adenine dinucleotide => Glycolate + 2 H+ + Nicotinamide adenine dinucleotide - reduced in the cytosol. Glycolaldehyde dehydrogenase (EC 1.2.1.21), encoded by M13_S155_k141_143_131. Rhea 20001, 20002; KEGG R01333; MetaNetX MNXR100060.
- 5,10-Methylenetetrahydrofolate + Nicotinamide adenine dinucleotide => 5,10-Methenyltetrahydrofolate + Nicotinamide adenine dinucleotide - reduced in the cytosol. Methylenetetrahydrofolate dehydrogenase  NAD (EC 1.5.1.15), encoded by M13_S155_k141_50_153. Rhea 22892, 22893; KEGG R01218; MetaNetX MNXR101750.
- 2 H+ + 5,10-Methylenetetrahydrofolate + Nicotinamide adenine dinucleotide - reduced => 5-Methyltetrahydrofolate + Nicotinamide adenine dinucleotide in the cytosol. 5,10-methylenetetrahydrofolate reductase (NADH) (EC 1.5.1.20), encoded by M13_S155_k141_50_151. Rhea 19821, 19822; KEGG R07168; MetaNetX MNXR101751.